GCF_051064475.1 (pascalaldo/bigg_models_data): Riboflavin metabolism
Organism: an organism or community that the file does not name
3 reactions and 5 genes.
The model file names no subsystems; reactions are grouped by the subsystem or pathway that their identifiers have in BiGG, VMH, KEGG or MetaCyc, so a group may be only a fragment of its pathway.

1. Acid phosphatase (FMN) (ACP1_FMN), EC 3.1.3.102, 3.1.3.2
   FMN C17H19N4O9P + H2O -> Phosphate + Riboflavin C17H20N4O6  (cytosol)
   Genes: CLOINNGCF_051064475_05045 or CLOINNGCF_051064475_05050 or CLOINNGCF_051064475_21640
   Rhea 35587, 35588; KEGG R00548; MetaNetX MNXR95393

2. GTP cyclohydrolase II (GTPCII)
   GTP + 3 H2O -> 2 5 Diamino 6 hydroxy 4 5 phosphoribosylamino pyrimidine + Formate + 2 H+ + Diphosphate  (cytosol)
   Genes: CLOINNGCF_051064475_20925
   MetaNetX MNXR100454

3. Diaminohydroxyphosphoribosylaminopyrimidine deaminase (DHPPDA)
   2 5 Diamino 6 hydroxy 4 5 phosphoribosylamino pyrimidine + H2O + H+ -> 5-Amino-6-(5'-phosphoribosylamino)uracil + Ammonium  (cytosol)
   Genes: CLOINNGCF_051064475_20915
   MetaNetX MNXR97430